Teichoic acid biosynthesis - Limnohabitans sp. TEGF004
KEGG pathway limt00552
Organism: Limnohabitans sp. TEGF004 (Prokaryotes > Bacteria > Betaproteobacteria > Limnohabitans)
Derived from the reference map by orthology, which does not show that the pathway is active here.
Only part of this genome's gene assignments is listed here.
Class: Metabolism > Glycan biosynthesis and metabolism

## Reactions
- di-trans,poly-cis-Undecaprenyl diphosphate => di-trans,poly-cis-Undecaprenyl phosphate. di-trans,poly-cis-Undecaprenyl diphosphate + H2O <=> di-trans,poly-cis-Undecaprenyl phosphate + Orthophosphate (R05627, EC 3.6.1.27). Catalysed by undecaprenyl-diphosphatase: uppP2 (LTEGF4_06950).
